# Cardiolipin Biosynthesis CL(18:4(6Z,9Z,12Z,15Z)/22:5(4Z,7Z,10Z,13Z,16Z)/14:0/20:2(11Z,14Z)) (SMP0661020)

Organism: Rattus norvegicus
Category: Metabolite Pathway / Metabolic

## Description
Cardiolipin (CL) is an important component of the inner mitochondrial membrane where it constitutes about 20% of the total lipid composition. It is essential for the optimal function of numerous enzymes that are involved in mitochondrial energy metabolism (Wikipedia). Cardiolipin biosynthesis occurs mainly in the mitochondria, but there also exists an alternative synthesis route for CDP-diacylglycerol that takes place in the endoplasmic reticulum. This second route may supplement this pathway. All membrane-localized enzymes are coloured dark green in the image. First, dihydroxyacetone phosphate (or glycerone phosphate) from glycolysis is used by the cytosolic enzyme glycerol-3-phosphate dehydrogenase [NAD(+)] to synthesize sn-glycerol 3-phosphate. Second, the mitochondrial outer membrane enzyme glycerol-3-phosphate acyltransferase esterifies an acyl-group to the sn-1 position of sn-glycerol 3-phosphate to form 1-acyl-sn-glycerol 3-phosphate (lysophosphatidic acid or LPA). Third, the enzyme 1-acyl-sn-glycerol-3-phosphate acyltransferase converts LPA into phosphatidic acid (PA or 1,2-diacyl-sn-glycerol 3-phosphate) by esterifying an acyl-group to the sn-2 position of the glycerol backbone. PA is then transferred to the inner mitochondrial membrane to continue cardiolipin synthesis. Fourth, magnesium-dependent phosphatidate cytidylyltransferase catalyzes the conversion of PA into CDP-diacylglycerol. Fifth, CDP-diacylglycerol--glycerol-3-phosphate 3-phosphatidyltransferase synthesizes phosphatidylglycerophosphate (PGP). Sixth, phosphatidylglycerophosphatase and protein-tyrosine phosphatase dephosphorylates PGP to form phosphatidylglycerol (PG). Last, cardiolipin synthase catalyzes the synthesis of cardiolipin by transferring a phosphatidyl group from a second CDP-diacylglycerol to PG. It requires a divalent metal cation cofactor.

## References
PMID 15057822, PMID 22673903, PMID 15489334, PMID 15632090